One subsystem of Path2Models BMID000000140569, a genome-scale metabolic model of Synechococcus sp. (strain CC9605): 3 reactions and 1 gene.
The model assigns no subsystems; reactions are grouped by the KEGG pathway of their KEGG reaction, so a group may be only a fragment of its pathway. Arrows are two-way because the pipeline did not curate directions.

1. R07897, EC 4.2.1.17, 4.2.1.74
   H2O + OPC4-trans-2-enoyl-CoA <=> OPC4-3-hydroxyacyl-CoA  (intracellular)
   Genes: MetaCyc_GJ7R_873_MONOMER
   KEGG R07897

2. R07893, EC 4.2.1.17, 4.2.1.74
   H2O + OPC6-trans-2-enoyl-CoA <=> OPC6-3-hydroxyacyl-CoA  (intracellular)
   Genes: MetaCyc_GJ7R_873_MONOMER
   KEGG R07893

3. R07889, EC 4.2.1.17, 4.2.1.74
   H2O + OPC8-trans-2-enoyl-CoA <=> OPC8-3-hydroxyacyl-CoA  (intracellular)
   Genes: MetaCyc_GJ7R_873_MONOMER
   KEGG R07889

Subsystem: alpha-Linolenic acid metabolism